Model Exported from COBRA Toolbox (hongzhonglu/yeast_GEM_multi_omics_analysis): Phenylalanine, tyrosine and tryptophan biosynthesis
Organism: Saccharomyces cerevisiae S288C
21 reactions and 14 genes.

1. 2-deoxy-D-arabino-heptulosonate 7-phosphate synthetase (r_0020)
   D-erythrose 4-phosphate + H2O + phosphoenolpyruvate → 7-phospho-2-dehydro-3-deoxy-D-arabino-heptonic acid + phosphate  (cytoplasm)
   Genes: ARO3 or ARO4

2. 3-deoxy-D-arabino-heptulosonate 7-phosphate synthetase (r_0042)
   D-erythrose 4-phosphate + H2O + phosphoenolpyruvate → 7-phospho-2-dehydro-3-deoxy-D-arabino-heptonic acid + phosphate  (cytoplasm)
   Genes: ARO4 or ARO3

3. 3-dehydroquinate synthase (r_0040)
   7-phospho-2-dehydro-3-deoxy-D-arabino-heptonic acid → 3-dehydroquinate + phosphate  (cytoplasm)
   Genes: ARO1

4. 3-dehydroquinate dehydratase (r_0039)
   3-dehydroquinate → 3-dehydroshikimate + H2O  (cytoplasm)
   Genes: ARO1

5. shikimate dehydrogenase (r_0996)
   3-dehydroshikimate + H+ + NADPH → NADP(+) + shikimate  (cytoplasm)
   Genes: ARO1

6. prephenate dehydrogenase (NADP) (r_0939)
   NADP(+) + prephenate → 3-(4-hydroxyphenyl)pyruvate + carbon dioxide + NADPH  (cytoplasm)
   Genes: TYR1

7. tyrosine transaminase (r_2119)
   3-(4-hydroxyphenyl)pyruvate + L-alanine ⇌ L-tyrosine + pyruvate  (cytoplasm)
   Genes: ARO9

8. phenylalanine transaminase (r_2117)
   L-phenylalanine + pyruvate ⇌ keto-phenylpyruvate + L-alanine  (cytoplasm)
   Genes: ARO9
   Note: MetaNetX ID curated (PR #220) | KEGG ID curated (PR #220)

9. phenylalanine transaminase (r_0851)
   2-oxoglutarate + L-phenylalanine ⇌ keto-phenylpyruvate + L-glutamate  (cytoplasm)
   Genes: ARO8
   Note: MetaNetX ID curated (PR #220)

10. tryptophan transaminase (r_2118)
   keto-phenylpyruvate + L-tryptophan → indole-3-pyruvate + L-phenylalanine  (cytoplasm)
   Genes: ARO9

11. shikimate kinase (r_0997)
   ATP + shikimate → 3-phosphoshikimic acid + ADP + H+  (cytoplasm)
   Genes: ARO1

12. 3-phosphoshikimate 1-carboxyvinyltransferase (r_0065)
   3-phosphoshikimic acid + phosphoenolpyruvate → 5-O-(1-carboxyvinyl)-3-phosphoshikimic acid + phosphate  (cytoplasm)
   Genes: ARO1

13. chorismate synthase (r_0279)
   5-O-(1-carboxyvinyl)-3-phosphoshikimic acid → chorismate + phosphate  (cytoplasm)
   Genes: ARO2

14. anthranilate synthase (r_0203)
   chorismate + L-glutamine → anthranilate + H+ + L-glutamate + pyruvate  (cytoplasm)
   Genes: TRP2 and TRP3

15. anthranilate phosphoribosyltransferase (r_0202)
   anthranilate + PRPP → diphosphate + N-(5-phospho-beta-D-ribosyl)anthranilate  (cytoplasm)
   Genes: TRP4

16. phosphoribosylanthranilate isomerase (r_0913)
   N-(5-phospho-beta-D-ribosyl)anthranilate → 1-(2-carboxyphenylamino)-1-deoxy-D-ribulose 5-phosphate  (cytoplasm)
   Genes: TRP1

17. indole-3-glycerol-phosphate synthase (r_0566)
   1-(2-carboxyphenylamino)-1-deoxy-D-ribulose 5-phosphate + H+ → 1-C-(indol-3-yl)glycerol 3-phosphate + carbon dioxide + H2O  (cytoplasm)
   Genes: TRP3

18. tryptophan synthase (indoleglycerol phosphate) (r_1055)
   1-C-(indol-3-yl)glycerol 3-phosphate + L-serine → glyceraldehyde 3-phosphate + H2O + L-tryptophan  (cytoplasm)
   Genes: TRP5

19. tryptophan transaminase (r_1056)
   2-oxoglutarate + L-tryptophan → indole-3-pyruvate + L-glutamate  (cytoplasm)
   Genes: ARO8

20. chorismate mutase (r_0278)
   chorismate → prephenate  (cytoplasm)
   Genes: ARO7

21. prephenate dehydratase (r_0938)
   H+ + prephenate → carbon dioxide + H2O + keto-phenylpyruvate  (cytoplasm)
   Genes: PHA2
   Note: MetaNetX ID curated (PR #220)

Genes: ARO3, ARO4, ARO1, TRP4, TRP2, TRP3, ARO7, ARO2, ARO8, TRP1, PHA2, TYR1, TRP5, ARO9